Propanoate metabolism - Streptococcus pyogenes MGAS9429 (serotype M12)
KEGG pathway spk00640
Organism: Streptococcus pyogenes MGAS9429 (serotype M12) (Prokaryotes > Bacteria > Bacilli > Streptococcus)
Genes are placed on KEGG's reference pathway by orthology. The organism may not use every step.
Class: Metabolism > Carbohydrate metabolism

Reactions:
* Propanoyl phosphate <=> Propanoyl-CoA. Propanoyl-CoA + Orthophosphate <=> Propanoyl phosphate + CoA (R00921, EC 2.3.1.8). Catalysed by phosphate acetyltransferase: pta (MGAS9429_Spy0969).
* 2-Oxobutanoate <=> Propanoyl-CoA. 2-Oxobutanoate + CoA <=> Propanoyl-CoA + Formate (R06987, EC 2.3.1.54). Catalysed by formate C-acetyltransferase: pfl (MGAS9429_Spy1574).
* Enzyme N6-(dihydrolipoyl)lysine => Enzyme N6-(lipoyl)lysine. Enzyme N6-(dihydrolipoyl)lysine + NAD+ <=> Enzyme N6-(lipoyl)lysine + NADH + H+ (R07618, EC 1.8.1.4). Catalysed by dihydrolipoyl dehydrogenase: acoL (MGAS9429_Spy0869).
* Propanoate <=> Propanoyl phosphate. ATP + Propanoate <=> ADP + Propanoyl phosphate (R01353, EC 2.7.2.1). Catalysed by acetate kinase: ackA (MGAS9429_Spy0095).
* Acetyl-CoA => Malonyl-CoA. ATP + Acetyl-CoA + HCO3- <=> ADP + Orthophosphate + Malonyl-CoA (R00742, EC 6.4.1.2). Catalysed by acetyl-CoA carboxylase, biotin carboxylase subunit: accC (MGAS9429_Spy1488); acetyl-CoA carboxylase carboxyl transferase subunit alpha: accD (MGAS9429_Spy1486); acetyl-CoA carboxylase carboxyl transferase subunit beta: accA (MGAS9429_Spy1487); acetyl-CoA carboxylase biotin carboxyl carrier protein: accB (MGAS9429_Spy1490).
* 2-Hydroxybutanoic acid <=> 2-Oxobutanoate. 2-Hydroxybutanoic acid + NAD+ <=> 2-Oxobutanoate + NADH + H+ (R01000, EC 1.1.1.27). Catalysed by L-lactate dehydrogenase: ldh (MGAS9429_Spy0991).
* Hydroxyacetone => Propane-1,2-diol. Propane-1,2-diol + NAD+ <=> Hydroxyacetone + NADH + H+ (R10717, EC 1.1.1.6). Catalysed by glycerol dehydrogenase: gldA (MGAS9429_Spy1750).
* (S)-Lactaldehyde <=> Methylglyoxal. (S)-Lactaldehyde + NAD+ <=> Methylglyoxal + NADH + H+ (R10715, EC 1.1.1.6). Catalysed by glycerol dehydrogenase: gldA.

Compounds on the reference map, across all species:
Acetyl-CoA; Succinate; Thiamin diphosphate; Malonyl-CoA; Succinyl-CoA; beta-Alanine; Propanoyl-CoA; 2-Oxobutanoate; Glycerone phosphate; Propanoate; (S)-Lactate; 3-Oxopropanoate; (S)-Lactaldehyde; Propanal; Acrylic acid; Methylglyoxal; Propane-1,2-diol; (S)-Methylmalonyl-CoA; Propynoate; Lactoyl-CoA; Propenoyl-CoA; 3-Hydroxypropanoate; (R)-Methylmalonyl-CoA; Methylmalonate; 2-Methylcitrate; beta-Alanyl-CoA; Propanoyl phosphate; (Z)-But-2-ene-1,2,3-tricarboxylate; (2S,3R)-3-Hydroxybutane-1,2,3-tricarboxylate; Hydroxyacetone; 3-Hydroxypropionyl-CoA; Propane-1-ol; Propionyladenylate; 2-Hydroxybutanoic acid; 3-Oxopropionyl-CoA; (S)-Methylmalonate semialdehyde; Enzyme N6-(lipoyl)lysine; Enzyme N6-(dihydrolipoyl)lysine; 2-(alpha-Hydroxypropyl)thiamine diphosphate; Enzyme N6-(S-propyldihydrolipoyl)lysine; 2-Methyl-trans-aconitate

Related pathways:
* Glycolysis / Gluconeogenesis; Citrate cycle (TCA cycle); Glycine, serine and threonine metabolism; Cysteine and methionine metabolism; Valine, leucine and isoleucine degradation; Pyruvate metabolism; Pantothenate and CoA biosynthesis
